One subsystem of Path2Models BMID000000140354, a genome-scale metabolic model of Streptomyces cattleya (strain ATCC 35852 / DSM 46488 / JCM 4925 / NBRC 14057 / NRRL 8057): 92 reactions and 145 genes.
The model assigns no subsystems; reactions are grouped by the KEGG pathway of their KEGG reaction, so a group may be only a fragment of its pathway. Arrows are two-way because the pipeline did not curate directions.

- pyruvate + ATP ⇌ H(+) + ADP + phosphoenolpyruvate in the intracellular. ATP:pyruvate 2-O-phosphotransferase (EC 2.7.1.40), encoded by SCAT_1140 or SCAT_4244 or SCAT_1734 or MetaCyc_GJCM_1134_MONOMER or MetaCyc_GJCM_4280_MONOMER.
- H(+) + pyruvate + GTP ⇌ H(+) + GDP(2-) + phosphoenolpyruvate in the intracellular. GTP:pyruvate 2-O-phosphotransferase (EC 2.7.1.40), encoded by SCAT_1140 or SCAT_4244 or SCAT_1734.
- thioredoxin + GDP(2-) ⇌ thioredoxin disulfide + H2O + dGDP in the intracellular. 2'-Deoxyguanosine 5'-diphosphate:oxidized-thioredoxin 2'-oxidoreductase (EC 1.17.4.1), encoded by SCAT_4086 or SCAT_4087 or SCAT_4578 or MetaCyc_GJCM_4121_MONOMER or MetaCyc_GJCM_4122_MONOMER.
- dGDP + ADP ⇌ ATP + dGMP(2-) in the intracellular. ATP:dGMP phosphotransferase (EC 2.7.4.12, 2.7.4.8), encoded by SCAT_5345.
- H2O + dGTP(3-) ⇌ H(+) + diphosphate(3-) + dGMP(2-) in the intracellular. 2'-Deoxyguanosine 5'-triphosphate diphosphohydrolase (EC 3.5.4.25, 3.6.1.-, 3.6.1.19, 3.6.1.23, 3.6.1.55, 3.6.1.56), encoded by SCAT_1935 or SCAT_2121 or SCAT_p1136.
- H2O + L-glutamine zwitterion + 5-phosphoribosyl diphosphate ⇌ diphosphate(3-) + 5-phosphonato-D-ribosylaminium(1-) + L-glutamate in the intracellular. 5-phosphoribosylamine:diphosphate phospho-alpha-D-ribosyltransferase (glutamate-amidating) (EC 2.4.2.14), encoded by SCAT_3351 or MetaCyc_GJCM_3376_MONOMER.
- H2O + 5'-xanthylate(2-) + ATP + L-glutamine zwitterion ⇌ 2 H(+) + diphosphate(3-) + GMP(3-) + AMP + L-glutamate in the intracellular. Xanthosine-5'-phosphate:L-glutamine amido-ligase (AMP-forming) (EC 6.3.4.1, 6.3.5.2), encoded by SCAT_3679 or MetaCyc_GJCM_3711_MONOMER.
- H2O + ATP + L-glutamine zwitterion + N(2)-formyl-N(1)-(5-phospho-D-ribosyl)glycinamide(2-) ⇌ H(+) + 2-(Formamido)-N1-(5-prime-phosphoribosyl)acetamidine + ADP + L-glutamate + phosphate in the intracellular. 5'-Phosphoribosylformylglycinamide:L-glutamine amido-ligase (ADP-forming) (EC 6.3.5.3), encoded by SCAT_3347 or SCAT_3348 or SCAT_3349 or MetaCyc_GJCM_3373_MONOMER or MetaCyc_GJCM_3374_MONOMER.
- H(+) + ATP + 2-(Formamido)-N1-(5-prime-phosphoribosyl)acetamidine ⇌ H(+) + 5-amino-1-(5-phosphonato-D-ribosyl)imidazol-3-ium + ADP + phosphate in the intracellular. 2-(Formamido)-N1-(5-phosphoribosyl)acetamidine cyclo-ligase (ADP-forming) (EC 6.3.3.1), encoded by SCAT_3352 or MetaCyc_GJCM_3377_MONOMER.
- 2 H(+) + 5-carboxylatoamino-1-(5-O-phosphonato-D-ribosyl)imidazole(3-) + ADP + phosphate ⇌ ATP + 5-amino-1-(5-phosphonato-D-ribosyl)imidazol-3-ium + bicarbonate in the intracellular. 5-amino-1-(5-phospho-D-ribosyl)imidazole:carbon-dioxide ligase (ADP-forming) (EC 6.3.4.18), encoded by SCAT_2070.
- 2 H(+) + 5-amino-1-(5-phosphonato-D-ribosyl)imidazole-4-carboxylate ⇌ CO(2) + 5-amino-1-(5-phosphonato-D-ribosyl)imidazol-3-ium in the intracellular. 1-(5-phospho-D-ribosyl)-5-amino-4-imidazolecarboxylate carboxy-lyase (EC 4.1.1.21), encoded by MetaCyc_GJCM_2077_MONOMER or MetaCyc_GJCM_2078_MONOMER.
- 2 H(+) + urea + H2O ⇌ CO(2) + 2 NH4(+) in the intracellular. Urea amidohydrolase (EC 3.5.1.5), encoded by SCAT_0338 or SCAT_0339 or SCAT_0340 or SCAT_4357 or SCAT_4358 or MetaCyc_GJCM_339_MONOMER or MetaCyc_GJCM_340_MONOMER or MetaCyc_GJCM_341_MONOMER or MetaCyc_GJCM_4395_MONOMER or MetaCyc_GJCM_4396_MONOMER.
- H(+) + 5-hydroxy-2-oxo-4-ureido-2,5-dihydro-1H-imidazole-5-carboxylate ⇌ CO(2) + Allantoin in the intracellular. 2-oxo-4-hydroxy-4-carboxy-5-ureidoimidazoline decarboxylase (EC 4.1.1.-, 4.1.1.n1), encoded by SCAT_4777 or MetaCyc_GJCM_4815_MONOMER.
- H2O + Allantoin ⇌ H(+) + allantoate in the intracellular. Allantoin amidohydrolase (EC 3.5.2.5), encoded by SCAT_4787 or MetaCyc_GJCM_4825_MONOMER.
- H2O + allantoate ⇌ urea + (-)-ureidoglycolate in the intracellular. Allantoate amidinohydrolase (EC 3.5.3.4), encoded by SCAT_4788 or MetaCyc_GJCM_4826_MONOMER.
- urea + glyoxylate ⇌ (-)-ureidoglycolate in the intracellular. (S)-ureidoglycolate urea-lyase (glyoxylate-forming) (EC 4.3.2.3), encoded by MetaCyc_GJCM_1928_MONOMER.
- H(+) + H2O + 2'-deoxyadenosine ⇌ NH4(+) + 2'-deoxyinosine in the intracellular. Deoxyadenosine aminohydrolase (EC 3.5.4.17, 3.5.4.4), encoded by SCAT_1590 or SCAT_3557 or SCAT_3793 or SCAT_4464 or MetaCyc_GJCM_7332_MONOMER or MetaCyc_GJCM_175_MONOMER or MetaCyc_GJCM_1592_MONOMER or MetaCyc_GJCM_3588_MONOMER or MetaCyc_GJCM_3826_MONOMER or MetaCyc_GJCM_4505_MONOMER.
- hypoxanthine + 2-deoxy-alpha-D-ribose 1-phosphate(2-) ⇌ phosphate + 2'-deoxyinosine in the intracellular. Deoxyinosine:orthophosphate ribosyltransferase (EC 2.4.2.1, 2.4.2.4), encoded by SCAT_3807 or MetaCyc_GJCM_3840_MONOMER.
- H(+) + H2O + adenosine ⇌ NH4(+) + inosine in the intracellular. Adenosine aminohydrolase (EC 3.5.4.4), encoded by SCAT_1590 or SCAT_3557 or SCAT_3793 or SCAT_4464 or MetaCyc_GJCM_7332_MONOMER or MetaCyc_GJCM_175_MONOMER or MetaCyc_GJCM_1592_MONOMER or MetaCyc_GJCM_3588_MONOMER or MetaCyc_GJCM_3826_MONOMER or MetaCyc_GJCM_4505_MONOMER.
- hypoxanthine + alpha-D-ribose 1-phosphate(2-) ⇌ inosine + phosphate in the intracellular. inosine:phosphate alpha-D-ribosyltransferase (EC 2.4.2.1, 2.4.2.15, 2.4.2.44), encoded by SCAT_3807 or MetaCyc_GJCM_3840_MONOMER.
- inosine + phosphate ⇌ IMP(2-) + H2O in the intracellular. Inosine 5'-monophosphate phosphohydrolase (EC 3.1.3.1, 3.1.3.31, 3.1.3.5), no gene assigned.
- H(+) + IMP(2-) + L-aspartate(1-) + GTP ⇌ 2 H(+) + GDP(2-) + N(6)-(1,2-dicarboxylatoethyl)-AMP(4-) + phosphate in the intracellular. IMP:L-aspartate ligase (GDP-forming) (EC 6.3.4.4), encoded by SCAT_3332 or MetaCyc_GJCM_3355_MONOMER.
- AMP + fumarate(2-) ⇌ N(6)-(1,2-dicarboxylatoethyl)-AMP(4-) in the intracellular. N6-(1,2-dicarboxyethyl)AMP AMP-lyase (fumarate-forming) (EC 4.3.2.2), encoded by SCAT_0357 or MetaCyc_GJCM_359_MONOMER.
- H(+) + GMP(3-) + ATP ⇌ GDP(2-) + ADP in the intracellular. ATP:GMP phosphotransferase (EC 2.7.4.8), encoded by SCAT_5345 or MetaCyc_GJCM_5392_MONOMER or MetaCyc_GJCM_5393_MONOMER.
- A 3'-phosphopolynucleotide + phosphate ⇌ GDP(2-) + A 3'-phosphopolynucleotide in the intracellular. polyribonucleotide:phosphate guanylyltransferase (EC 2.7.7.8), encoded by SCAT_4509.
- A 3'-phosphopolynucleotide + phosphate ⇌ A 3'-phosphopolynucleotide + ADP in the intracellular. polyribonucleotide:phosphate adenylyltransferase (EC 2.7.7.8), encoded by SCAT_4509.
- ATP + A 3'-phosphopolynucleotide ⇌ diphosphate(3-) + A 3'-phosphopolynucleotide in the intracellular. ATP:polynucleotide adenylyltransferase (EC 2.7.7.19, 2.7.7.48, 2.7.7.6), encoded by SCAT_3566 or SCAT_3567 or SCAT_3619 or SCAT_5346.
- A 3'-phosphopolynucleotide + GTP ⇌ diphosphate(3-) + A 3'-phosphopolynucleotide in the intracellular. GTP:RNA guanylyltransferase (DNA-directed) (EC 2.7.7.48, 2.7.7.6), encoded by SCAT_3566 or SCAT_3567 or SCAT_3619 or SCAT_5346.
- ATP ⇌ diphosphate(3-) + 3',5'-cyclic AMP(1-) in the intracellular. ATP diphosphate-lyase (cyclizing; 3',5'-cyclic-AMP-forming) (EC 4.6.1.1), encoded by SCAT_2168 or MetaCyc_GJCM_3855_MONOMER.
- diphosphate(3-) + DNA ⇌ dATP + DNA in the intracellular. Deoxyadenosine 5'-triphosphate:DNA deoxynucleotidyltransferase (DNA-directed) (EC 2.7.7.7), encoded by SCAT_1027 or SCAT_1135 or SCAT_1183 or SCAT_1607 or SCAT_2855 or SCAT_2949 or SCAT_3116 or SCAT_3423 or SCAT_4718 or SCAT_5073.
- ATP + dADP ⇌ dATP + ADP in the intracellular. ATP:dADP phosphotransferase (EC 2.7.4.6), encoded by SCAT_1734 or SCAT_1140 or SCAT_4244 or MetaCyc_GJCM_1739_MONOMER.
- pyruvate + dATP ⇌ H(+) + dADP + phosphoenolpyruvate in the intracellular. dATP:pyruvate 2-O-phosphotransferase (EC 2.7.1.40), encoded by SCAT_1140 or SCAT_4244 or SCAT_1734.
- thioredoxin + ADP ⇌ thioredoxin disulfide + H2O + dADP in the intracellular. 2'-Deoxyadenosine 5'-diphosphate:oxidized-thioredoxin 2'-oxidoreductase (EC 1.17.4.1), encoded by SCAT_4086 or SCAT_4087 or SCAT_4578.
- dADP + ADP ⇌ ATP + dAMP in the intracellular. ATP:dAMP phosphotransferase (EC 2.7.4.11, 2.7.4.3), encoded by SCAT_3613.
- pyruvate + dGTP(3-) ⇌ H(+) + dGDP + phosphoenolpyruvate in the intracellular. dGTP:pyruvate 2-O-phosphotransferase (EC 2.7.1.40), encoded by SCAT_1140 or SCAT_4244 or SCAT_1734.
- H(+) + ATP + dGDP ⇌ dGTP(3-) + ADP in the intracellular. ATP:dGDP phosphotransferase (EC 2.7.4.6), encoded by SCAT_1734 or SCAT_1140 or SCAT_4244 or MetaCyc_GJCM_1739_MONOMER.
- diphosphate(3-) + DNA ⇌ dGTP(3-) + DNA in the intracellular. Deoxyguanosine 5'-triphosphate:DNA deoxynucleotidyltransferase (DNA-directed) (EC 2.7.7.7), encoded by SCAT_1027 or SCAT_1135 or SCAT_1183 or SCAT_1607 or SCAT_2855 or SCAT_2949 or SCAT_3116 or SCAT_3423 or SCAT_4718 or SCAT_5073.
- H2O + dGTP(3-) ⇌ H(+) + triphosphate(4-) + 2'-deoxyguanosine in the intracellular. dGTP triphosphohydrolase (EC 3.1.5.1), encoded by SCAT_1536.
- guanine + 2-deoxy-alpha-D-ribose 1-phosphate(2-) ⇌ 2'-deoxyguanosine + phosphate in the intracellular. Deoxyguanosine:orthophosphate ribosyltransferase (EC 2.4.2.1, 2.4.2.4), encoded by SCAT_3807 or MetaCyc_GJCM_3840_MONOMER.
- adenine + 5-phosphoribosyl diphosphate ⇌ diphosphate(3-) + AMP in the intracellular. AMP:diphosphate phospho-D-ribosyltransferase (EC 2.4.2.7, 2.4.2.8), encoded by SCAT_5309 or MetaCyc_GJCM_5357_MONOMER.
- 2 H(+) + diphosphate(3-) + GMP(3-) + AMP ⇌ NH4(+) + 5'-xanthylate(2-) + ATP in the intracellular. Xanthosine-5'-phosphate:ammonia ligase (AMP-forming) (EC 6.3.4.1, 6.3.5.2), encoded by SCAT_3679 or MetaCyc_GJCM_3711_MONOMER.
- H(+) + NADH(2-) + 5'-xanthylate(2-) ⇌ IMP(2-) + H2O + NAD(+) in the intracellular. IMP:NAD+ oxidoreductase (EC 1.1.1.205), encoded by SCAT_3660 or SCAT_3661 or SCAT_5360 or MetaCyc_GJCM_3692_MONOMER.
- hypoxanthine + 5-phosphoribosyl diphosphate ⇌ diphosphate(3-) + IMP(2-) in the intracellular. IMP:diphosphate phospho-D-ribosyltransferase (EC 2.4.2.8), encoded by SCAT_2654 or MetaCyc_GJCM_2665_MONOMER.
- H2O + ITP(3-) ⇌ H(+) + diphosphate(3-) + IMP(2-) in the intracellular. Inosine 5'-triphosphate pyrophosphohydrolase (EC 3.6.1.-, 3.6.1.19, 3.6.1.8), encoded by SCAT_1935 or SCAT_2121 or SCAT_p1136.
- IMP(2-) + H2O ⇌ 5-formamido-1-(5-phospho-D-ribosyl)imidazole-4-carboxamide(2-) in the intracellular. IMP 1,2-hydrolase (decyclizing) (EC 2.1.2.3, 3.5.4.10), encoded by SCAT_3708 or MetaCyc_GJCM_3741_MONOMER.
- 10-formyltetrahydrofolate(2-) + 5-amino-1-(5-phospho-D-ribosyl)imidazole-4-carboxamide(2-) ⇌ 5-formamido-1-(5-phospho-D-ribosyl)imidazole-4-carboxamide(2-) + (6S)-5,6,7,8-tetrahydrofolate in the intracellular. 10-Formyltetrahydrofolate:5'-phosphoribosyl-5-amino-4-imidazolecarboxamide formyltransferase (EC 2.1.2.3), encoded by SCAT_3708 or SCAT_3707 or MetaCyc_GJCM_3741_MONOMER.
- ATP + 5-amino-1-(5-phospho-D-ribosyl)imidazole-4-carboxamide(2-) + formate ⇌ 5-formamido-1-(5-phospho-D-ribosyl)imidazole-4-carboxamide(2-) + ADP + phosphate in the intracellular. 5-formaminoimidazole-4-carboxamide-1-beta-D-ribofuranosyl 5'-monophosphate synthetase (EC 6.3.4.-), encoded by SCAT_3708.
- H(+) + N(2)-formyl-N(1)-(5-phospho-D-ribosyl)glycinamide(2-) + (6S)-5,6,7,8-tetrahydrofolate ⇌ 10-formyltetrahydrofolate(2-) + N(1)-(5-phospho-D-ribosyl)glycinamide(1-) in the intracellular. 10-Formyltetrahydrofolate:5'-phosphoribosylglycinamide formyltransferase (EC 2.1.2.2), encoded by SCAT_3707 or SCAT_3708.
- H(+) + N(1)-(5-phospho-D-ribosyl)glycinamide(1-) + ADP + phosphate ⇌ glycine + ATP + 5-phosphonato-D-ribosylaminium(1-) in the intracellular. 5-Phospho-D-ribosylamine:glycine ligase (ADP-forming) (EC 6.3.4.13), encoded by SCAT_3339 or MetaCyc_GJCM_3362_MONOMER or MetaCyc_GJCM_3364_MONOMER.
- hypoxanthine + D-ribose 5-phosphate ⇌ IMP(2-) + H2O in the intracellular. 5'-Inosinate phosphoribohydrolase (EC 3.2.2.12), encoded by SCAT_2654.
- 9H-xanthine + 5-phosphoribosyl diphosphate ⇌ diphosphate(3-) + 5'-xanthylate(2-) in the intracellular. XMP:pyrophosphate phosphoribosyltransferase (EC 2.4.2.22, 2.4.2.8), encoded by SCAT_2654.
- guanine + 5-phosphoribosyl diphosphate ⇌ diphosphate(3-) + GMP(3-) in the intracellular. GMP:diphosphate 5-phospho-alpha-D-ribosyltransferase (EC 2.4.2.22, 2.4.2.7, 2.4.2.8), encoded by SCAT_2654 or SCAT_5309 or MetaCyc_GJCM_2665_MONOMER.
- H2O + GTP ⇌ H(+) + diphosphate(3-) + GMP(3-) in the intracellular. GTP diphosphohydrolase (diphosphate-forming) (EC 3.5.4.25, 3.6.1.19, 3.6.1.55, 3.6.1.8, 3.6.1.9), encoded by SCAT_1935 or SCAT_2121 or SCAT_p1136.
- guanosine + phosphate ⇌ GMP(3-) + H2O in the intracellular. Guanosine 5'-monophosphate phosphohydrolase (EC 3.1.3.1, 3.1.3.2, 3.1.3.25, 3.1.3.31, 3.1.3.5, 3.1.3.6, 3.6.1.11), no gene assigned.
- H(+) + ATP + sulfate ⇌ diphosphate(3-) + adenosine 5'-phosphosulfate in the intracellular. ATP:sulfate adenylyltransferase (EC 2.7.7.4), encoded by SCAT_4726 or MetaCyc_GJCM_4763_MONOMER or MetaCyc_GJCM_4764_MONOMER.
- H(+) + 3'-phosphoadenosine-5'-phosphosulfate + ADP ⇌ adenosine 5'-phosphosulfate + ATP in the intracellular. ATP:adenylylsulfate 3'-phosphotransferase (EC 2.7.1.25), encoded by SCAT_4727 or MetaCyc_GJCM_4765_MONOMER.
- H(+) + diphosphate(3-) + 5'-xanthylate(2-) ⇌ XTP(3-) + H2O in the intracellular. XTP pyrophosphohydrolase (EC 3.6.1.-, 3.6.1.19), encoded by SCAT_1935 or SCAT_2121 or SCAT_p1136 or MetaCyc_GJCM_1947_MONOMER.
- dITP + H2O ⇌ H(+) + diphosphate(3-) + dIMP in the intracellular. 2'-Deoxyinosine-5'-triphosphate pyrophosphohydrolase (EC 3.6.1.-, 3.6.1.19), encoded by SCAT_1935 or SCAT_2121 or SCAT_p1136.
- diphosphate(3-) + 3',5'-cyclic GMP(1-) ⇌ GTP in the intracellular. GTP diphosphate-lyase (cyclizing; 3',5'-cyclic-GMP-forming) (EC 4.6.1.1, 4.6.1.2), encoded by SCAT_2168.
- 5-phosphoribosyl diphosphate + 5-amino-4-imidazolecarboxyamide ⇌ diphosphate(3-) + 5-amino-1-(5-phospho-D-ribosyl)imidazole-4-carboxamide(2-) in the intracellular. 1-(5'-Phosphoribosyl)-5-amino-4-imidazolecarboxamide:pyrophosphate phosphoribosyltransferase (EC 2.4.2.7), encoded by SCAT_5309.
- (2S)-2-[5-amino-1-(5-O-phosphonato-beta-D-ribosyl)imidazole-4-carboxamido]succinate ⇌ 5-amino-1-(5-phospho-D-ribosyl)imidazole-4-carboxamide(2-) + fumarate(2-) in the intracellular. 1-(5'-Phosphoribosyl)-5-amino-4-(N-succinocarboxamide)-imidazole AMP-lyase (EC 4.3.2.2), encoded by SCAT_0357 or MetaCyc_GJCM_359_MONOMER.
- H(+) + guanosine 3',5'-bis(diphosphate) + H2O ⇌ diphosphate(3-) + GDP(2-) in the intracellular. guanosine-3',5'-bis(diphosphate) 3'-diphosphohydrolase (EC 3.1.7.2), encoded by MetaCyc_GJCM_4604_MONOMER.
- H(+) + GTP + ADP ⇌ ATP + GDP(2-) in the intracellular. ATP:GDP phosphotransferase (EC 2.7.4.6, 2.7.4.8), encoded by SCAT_1734 or SCAT_1140 or SCAT_4244 or MetaCyc_GJCM_1739_MONOMER.
- H(+) + H2O + GTP ⇌ H(+) + GDP(2-) + phosphate in the intracellular. GTP phosphohydrolase (EC 3.6.1.15, 3.6.1.3, 3.6.1.5, 3.6.5.-, 3.6.5.1, 3.6.5.2, 3.6.5.3, 3.6.5.4, 3.6.5.5, 3.6.5.6, 3.6.5.n1), encoded by MetaCyc_GJCM_1338_MONOMER or MetaCyc_GJCM_1502_MONOMER.
- H2O + 5'-xanthylate(2-) ⇌ xanthosine + phosphate in the intracellular. Xanthosine 5'-phosphate phosphohydrolase (EC 3.1.3.5), no gene assigned.
- 9H-xanthine + alpha-D-ribose 1-phosphate(2-) ⇌ xanthosine + phosphate in the intracellular. Xanthosine:orthophosphate ribosyltransferase (EC 2.4.2.-, 2.4.2.1), encoded by SCAT_3807 or MetaCyc_GJCM_3840_MONOMER.
- H2O + hypoxanthine + NAD(+) ⇌ H(+) + NADH(2-) + 9H-xanthine in the intracellular. hypoxanthine:NAD+ oxidoreductase (EC 1.1.1.204, 1.17.1.4), encoded by SCAT_5535 or SCAT_5536 or SCAT_5537 or SCAT_p0400 or SCAT_p0401 or SCAT_p0402 or MetaCyc_GJCM_6271_MONOMER or MetaCyc_GJCM_4798_MONOMER.
- H(+) + NADH(2-) + 7,9-dihydro-1H-purine-2,6,8(3H)-trione ⇌ 9H-xanthine + H2O + NAD(+) in the intracellular. xanthine:NAD+ oxidoreductase (EC 1.1.1.204, 1.17.1.4), encoded by SCAT_5535 or SCAT_5536 or SCAT_5537 or SCAT_p0400 or SCAT_p0401 or SCAT_p0402.
- H(+) + NADH(2-) + dioxygen + 7,9-dihydro-1H-purine-2,6,8(3H)-trione ⇌ 5-hydroxyisouric acid + H2O + NAD(+) in the intracellular. urate,NADH:oxygen oxidoreductase (5-hydroxyisourate forming) (EC 1.14.13.113), encoded by SCAT_4779.
- H2O + dioxygen + 7,9-dihydro-1H-purine-2,6,8(3H)-trione ⇌ 5-hydroxyisouric acid + hydrogen peroxide in the intracellular. Urate:oxygen oxidoreductase (EC 1.7.3.3), encoded by SCAT_4779.
- H(+) + 5-hydroxy-2-oxo-4-ureido-2,5-dihydro-1H-imidazole-5-carboxylate ⇌ 5-hydroxyisouric acid + H2O in the intracellular. 5-hydroxyisourate amidohydrolase (EC 3.5.2.17), encoded by SCAT_4778 or MetaCyc_GJCM_4816_MONOMER.
- H2O + hypoxanthine + dioxygen ⇌ 9H-xanthine + hydrogen peroxide in the intracellular. Hypoxanthine:oxygen oxidoreductase (EC 1.17.1.4, 1.17.3.2, 1.2.3.11), encoded by SCAT_5535 or SCAT_5536 or SCAT_5537 or SCAT_p0400 or SCAT_p0401 or SCAT_p0402.
- hydrogen peroxide + 7,9-dihydro-1H-purine-2,6,8(3H)-trione ⇌ 9H-xanthine + H2O + dioxygen in the intracellular. Xanthine:oxygen oxidoreductase (EC 1.17.3.2), encoded by SCAT_5535 or SCAT_5536 or SCAT_5537 or SCAT_p0400 or SCAT_p0401 or SCAT_p0402.
- H(+) + AMP + 5-phosphoribosyl diphosphate ⇌ ATP + D-ribose 5-phosphate in the intracellular. ATP:D-ribose-5-phosphate diphosphotransferase (EC 2.7.6.1), encoded by SCAT_2133 or MetaCyc_GJCM_2142_MONOMER.
- H2O + ADP-D-ribose ⇌ 2 H(+) + AMP + D-ribose 5-phosphate in the intracellular. ADP-ribose ribophosphohydrolase (EC 3.6.1.-, 3.6.1.13, 3.6.1.21, 3.6.1.53), encoded by SCAT_0970 or SCAT_2221 or SCAT_p0724 or MetaCyc_GJCM_6595_MONOMER or MetaCyc_GJCM_969_MONOMER or MetaCyc_GJCM_2233_MONOMER.
- H(+) + (2S)-2-[5-amino-1-(5-O-phosphonato-beta-D-ribosyl)imidazole-4-carboxamido]succinate + ADP + phosphate ⇌ ATP + L-aspartate(1-) + 5-amino-1-(5-phosphonato-D-ribosyl)imidazole-4-carboxylate in the intracellular. 1-(5-Phosphoribosyl)-5-amino-4-carboxyimidazole:L-aspartate ligase (ADP-forming) (EC 6.3.2.6), encoded by SCAT_3342 or MetaCyc_GJCM_3365_MONOMER.
- 5-amino-1-(5-phosphonato-D-ribosyl)imidazole-4-carboxylate ⇌ 5-carboxylatoamino-1-(5-O-phosphonato-D-ribosyl)imidazole(3-) in the intracellular. 5-carboxyamino-1-(5-phospho-D-ribosyl)imidazole carboxymutase (EC 5.4.99.18), encoded by SCAT_2069.
- ATP + ADP ⇌ ATP + ADP in the intracellular. ATP:ADP phosphatransferase (EC 2.4.2.12, 2.7.4.6, 3.6.4.10), encoded by SCAT_1734 or SCAT_1140 or SCAT_4244.
- AMP + ATP ⇌ 2 ADP in the intracellular. ATP:AMP phosphotransferase (EC 2.7.4.3), encoded by SCAT_3613 or MetaCyc_GJCM_3645_MONOMER.
- H(+) + AMP + ADP ⇌ adenosine + ATP in the intracellular. ATP:adenosine 5'-phosphotransferase (EC 2.7.1.20, 2.7.1.74), encoded by SCAT_1283 or MetaCyc_GJCM_1279_MONOMER.
- adenosine + phosphate ⇌ adenine + alpha-D-ribose 1-phosphate(2-) in the intracellular. Adenosine:phosphate alpha-D-ribosyltransferase (EC 2.4.2.1, 2.4.2.28), encoded by SCAT_3807 or MetaCyc_GJCM_3840_MONOMER.
- adenine + 2-deoxy-alpha-D-ribose 1-phosphate(2-) ⇌ 2'-deoxyadenosine + phosphate in the intracellular. Deoxyadenosine:orthophosphate ribosyltransferase (EC 2.4.2.1, 2.4.2.4), encoded by SCAT_3807 or MetaCyc_GJCM_3840_MONOMER.
- H2O + adenosine ⇌ adenine + beta-D-ribose in the intracellular. Adenosine ribohydrolase (EC 3.2.2.1, 3.2.2.7, 3.2.2.8), encoded by SCAT_3807.
- guanine + alpha-D-ribose 1-phosphate(2-) ⇌ guanosine + phosphate in the intracellular. guanosine:phosphate alpha-D-ribosyltransferase (EC 2.4.2.1, 2.4.2.15), encoded by SCAT_3807.
- adenosine + phosphate ⇌ AMP + H2O in the intracellular. Adenosine 5'-monophosphate phosphohydrolase (EC 3.1.3.1, 3.1.3.2, 3.1.3.31, 3.1.3.5, 3.1.3.6, 3.6.1.11, 3.6.1.5, 3.6.1.9), encoded by SCAT_1283.
- H(+) + ATP + IDP ⇌ ITP(3-) + ADP in the intracellular. ATP:IDP phosphotransferase (EC 2.7.4.6), encoded by SCAT_1734.
- 2 H(+) + guanosine 3',5'-bis(diphosphate) + phosphate ⇌ H(+) + guanosine 3'-diphosphate 5'-triphosphate + H2O in the intracellular. guanosine 3'-diphosphate 5'-triphosphate 5'-phosphohydrolase (EC 3.6.1.11, 3.6.1.40), encoded by SCAT_2110 or SCAT_2604.
- H(+) + AMP + guanosine 3'-diphosphate 5'-triphosphate ⇌ ATP + GTP in the intracellular. ATP:GTP 3'-diphosphotransferase (EC 2.7.6.5), encoded by SCAT_4566 or SCAT_5311 or MetaCyc_GJCM_4604_MONOMER.
- H2O + 2',3'-cyclic GMP ⇌ H(+) + 3'-GMP in the intracellular. 2',3'-Cyclic GMP 3'-nucleotidohydrolase (EC 3.1.4.16), encoded by SCAT_1142.
- H2O + 2',3'-cyclic AMP ⇌ H(+) + 3'-AMP in the intracellular. 2',3'-Cyclic AMP 3'-nucleotidohydrolase (EC 3.1.4.16), encoded by SCAT_1142.
- dIDP + ATP ⇌ dITP + ADP in the intracellular. ATP:dIDP phosphotransferase (EC 2.7.4.6), encoded by SCAT_1734.
- H2O + ATP ⇌ H(+) + ADP + phosphate in the intracellular. ATP phosphohydrolase (EC 3.6.3.6), encoded by MetaCyc_GJCM_1101_MONOMER or MetaCyc_GJCM_2325_MONOMER or MetaCyc_GJCM_3891_MONOMER or MetaCyc_GJCM_4186_MONOMER or MetaCyc_GJCM_5429_MONOMER or MetaCyc_GJCM_1375_MONOMER or MetaCyc_GJCM_2458_MONOMER or MetaCyc_GJCM_3680_MONOMER or MetaCyc_GJCM_3681_MONOMER.

Subsystem: Purine metabolism